# Sulfur cycle - Helcobacillus massiliensis
KEGG pathway hmm01320
Organism: Helcobacillus massiliensis (Prokaryotes > Bacteria > Actinomycetota > Helcobacillus)
The steps and any description are KEGG's general ones. This genome's genes are matched to them by orthology.
Only part of this genome's gene assignments is listed here.
Class: Pathway map

Reactions:
Hydrogen sulfide => L-Cysteine. O-Acetyl-L-serine + Hydrogen sulfide <=> L-Cysteine + Acetate (R00897, EC 2.5.1.47). Catalysed by cysteine synthase: cysK (R3I40_06420).

Other genes on the map:
R3I40_05975: hypothetical protein [K16937; EC 1.8.5.2]

Modules complete in this genome:
Cysteine biosynthesis, serine => cysteine (M00021)
